Amino sugar and nucleotide sugar metabolism in Bacillus anthracis str. H9401
Subsystem of Path2Models BMID000000142442, a genome-scale metabolic model of Bacillus anthracis str. H9401. It holds 32 reactions and 34 genes.
The model assigns no subsystems; reactions are grouped by the KEGG pathway of their KEGG reaction, so a group may be only a fragment of its pathway. Arrows are two-way because the pipeline did not curate directions.

1. UDP-glucose 4-epimerase (MNXR55998_i), EC 5.1.3.2
   UDP-D-glucose(2-) <-> UDP-alpha-D-galactose  (intracellular)
   Genes: H9401_0261 or H9401_0480 or H9401_5247 or H9401_5443

2. UDP-N-acetyl-D-glucosamine 2-epimerase (MNXR55977_i), EC 3.2.1.-, 3.2.1.183, 5.1.3.14
   H2O + UDP-N-acetyl-alpha-D-glucosamine(2-) <-> H(+) + UDP + N-acetyl-alpha-D-mannosamine  (intracellular)
   Genes: H9401_5181 or H9401_5251

3. N-Acetyl-D-glucosamine-6-phosphate amidohydrolase (MNXR542_i), EC 3.5.1.25
   H2O + N-acetyl-D-glucosamine 6-phosphate <-> acetate + 2-ammonio-2-deoxy-D-glucopyranose 6-phosphate(1-)  (intracellular)
   Genes: H9401_4074

4. L-glutamine:D-fructose-6-phosphate isomerase (deaminating) (MNXR37162_i), EC 2.6.1.16
   L-glutamine zwitterion + beta-D-fructofuranose 6-phosphate(2-) <-> 2-ammonio-2-deoxy-D-glucopyranose 6-phosphate(1-) + L-glutamate  (intracellular)
   Genes: H9401_0151 or H9401_4073

5. D-glucosamine-6-phosphate aminohydrolase (ketol isomerizing) (MNXR37125_i), EC 3.5.99.6
   H2O + 2-ammonio-2-deoxy-D-glucopyranose 6-phosphate(1-) <-> NH4(+) + beta-D-fructofuranose 6-phosphate(2-)  (intracellular)
   Genes: H9401_4073 or H9401_0151

6. alpha-D-Glucose 6-phosphate ketol-isomerase (MNXR35757_i), EC 5.3.1.9
   beta-D-fructofuranose 6-phosphate(2-) <-> alpha-D-glucose 6-phosphate(2-)  (intracellular)
   Genes: H9401_4897

7. Protein-N(pai)-phosphohistidine:sugar N(pai)-phosphotransferase (MNXR15133_i), EC 2.7.1.69
   2 H(+) + alpha-D-glucose 6-phosphate(2-) + Protein histidine <-> D-glucopyranose + Protein N(pi)-phospho-L-histidine  (intracellular)
   Genes: H9401_0350 or H9401_5306

8. Protein-N(pai)-phosphohistidine:sugar N(pai)-phosphotransferase (MNXR18215_i), EC 2.7.1.69
   2 H(+) + N-acetyl-beta-muramate 6-phosphate + Protein histidine <-> N-acetylmuramate + Protein N(pi)-phospho-L-histidine  (intracellular)
   Genes: H9401_5306

9. Protein-N(pai)-phosphohistidine:sugar N(pai)-phosphotransferase (MNXR15098_i), EC 2.7.1.69
   2 H(+) + 2-ammonio-2-deoxy-D-glucopyranose 6-phosphate(1-) + Protein histidine <-> 2-ammonio-2-deoxy-D-glucopyranose + Protein N(pi)-phospho-L-histidine  (intracellular)
   Genes: H9401_4069

10. Protein-N(pai)-phosphohistidine:sugar N(pai)-phosphotransferase (MNXR15961_i), EC 2.7.1.69
   2 H(+) + N-acetyl-D-glucosamine 6-phosphate + Protein histidine <-> N-acetyl-D-glucosamine + Protein N(pi)-phospho-L-histidine  (intracellular)
   Genes: H9401_0473

11. D-Mannitol:NAD+ 2-oxidoreductase (MNXR35573_i), EC 3.2.1.14
   H2O + chitin <-> N-acetyl-D-glucosamine + chitin  (intracellular)
   Genes: H9401_0364 or H9401_3668

12. [1,4-(N-Acetyl-beta-D-glucosaminyl)]n glycanohydrolase (MNXR35709_i), EC 3.2.1.14
   H2O + chitin <-> N-acetyl-D-glucosaminide + chitin  (intracellular)
   Genes: H9401_0364 or H9401_3668

13. alpha-D-Glucose 1-phosphate 1,6-phosphomutase (MNXR34277_i), EC 5.4.2.10, 5.4.2.2, 5.4.2.5, 5.4.2.6, 5.4.2.8
   alpha-D-glucose 6-phosphate(2-) <-> alpha-D-glucose 1-phosphate(2-)  (intracellular)
   Genes: H9401_4919

14. UTP:alpha-D-glucose-1-phosphate uridylyltransferase (MNXR37123_i), EC 2.7.7.9
   H(+) + diphosphate(3-) + UDP-D-glucose(2-) <-> H(+) + UTP (3-) + alpha-D-glucose 1-phosphate(2-)  (intracellular)
   Genes: H9401_4918 or H9401_5600

15. ATP:alpha-D-glucose-1-phosphate adenylyltransferase (MNXR33815_i), EC 2.7.7.27
   H(+) + ATP + alpha-D-glucose 1-phosphate(2-) <-> diphosphate(3-) + ADP-D-glucose  (intracellular)
   Genes: H9401_4890 or H9401_4891

16. GTP:alpha-D-mannose-1-phosphate guanylyltransferase (MNXR3412_i), EC 2.7.7.13
   H(+) + GTP + alpha-D-mannose 1-phosphate(2-) <-> diphosphate(3-) + GDP-alpha-D-mannose  (intracellular)
   Genes: H9401_4284

17. GDP:D-mannose-1-phosphate guanylyltransferase (MNXR55693_i), EC 2.7.7.22
   H(+) + GDP-alpha-D-mannose + phosphate <-> H(+) + GDP(2-) + alpha-D-mannose 1-phosphate(2-)  (intracellular)
   Genes: H9401_4284

18. D-mannose 6-phosphate 1,6-phosphomutase (MNXR4351_i), EC 5.4.2.8
   alpha-D-mannose 1-phosphate(2-) <-> D-mannopyranose 6-phosphate(2-)  (intracellular)
   Genes: H9401_4284

19. UTP:N-acetyl-alpha-D-glucosamine-1-phosphate uridylyltransferase (MNXR5200_i), EC 2.7.7.23
   H(+) + diphosphate(3-) + UDP-N-acetyl-alpha-D-glucosamine(2-) <-> H(+) + UTP (3-) + N-acetyl-alpha-D-glucosamine 1-phosphate(2-)  (intracellular)
   Genes: H9401_0044

20. Acetyl-CoA:D-glucosamine-1-phosphate N-acetyltransferase (MNXR2417_i), EC 2.3.1.157
   H(+) + CoA + N-acetyl-alpha-D-glucosamine 1-phosphate(2-) <-> acetyl-CoA(4-) + alpha-D-glucosamine 1-phosphate(1-)  (intracellular)
   Genes: H9401_0044

21. acetyl-CoA:D-glucosamine-6-phosphate N-acetyltransferase (MNXR375_i), EC 2.3.1.4
   H(+) + CoA + N-acetyl-D-glucosamine 6-phosphate <-> acetyl-CoA(4-) + 2-ammonio-2-deoxy-D-glucopyranose 6-phosphate(1-)  (intracellular)
   Genes: H9401_4074

22. D-Glucosamine 1-phosphate 1,6-phosphomutase (MNXR4183_i), EC 5.4.2.10, 5.4.2.2
   alpha-D-glucosamine 1-phosphate(1-) <-> 2-ammonio-2-deoxy-D-glucopyranose 6-phosphate(1-)  (intracellular)
   Genes: H9401_0150

23. ATP:alpha-D-glucose 6-phosphotransferase (MNXR14890_i), EC 2.7.1.1, 2.7.1.2
   H(+) + alpha-D-glucose 6-phosphate(2-) + ADP <-> ATP + alpha-D-glucose  (intracellular)
   Genes: H9401_4280

24. Polyphosphate:D-glucose 6-phosphotransferase (MNXR14977_i), EC 2.7.1.63
   an oligophosphate + alpha-D-glucose <-> an oligophosphate + alpha-D-glucose 6-phosphate(2-)  (intracellular)
   Genes: H9401_4280

25. ATP:D-fructose 6-phosphotransferase (MNXR35952_i), EC 2.7.1.1, 2.7.1.4
   H(+) + ADP + beta-D-fructofuranose 6-phosphate(2-) <-> beta-D-fructofuranose + ATP  (intracellular)
   Genes: H9401_0718

26. UDP-N-acetyl-D-glucosamine 2-epimerase (MNXR55976_i), EC 5.1.3.14
   UDP-N-acetyl-alpha-D-glucosamine(2-) <-> UDP-N-acetyl-alpha-D-mannosamine  (intracellular)
   Genes: H9401_5181 or H9401_5251

27. UDP-N-acetyl-D-mannosamine:NAD+ 1-oxidoreductase (MNXR55975_i), EC 1.1.1.336
   H2O + 2 NAD(+) + UDP-N-acetyl-alpha-D-mannosamine <-> 3 H(+) + 2 NADH(2-) + UDP-N-acetyl-alpha-D-mannosaminouronate  (intracellular)
   Genes: H9401_5254

28. UDP-glucose:NAD+ 6-oxidoreductase (MNXR24865_i), EC 1.1.1.22
   H2O + UDP-D-glucose(2-) + 2 NAD(+) <-> 3 H(+) + 2 NADH(2-) + UDP-alpha-D-glucuronate(3-)  (intracellular)
   Genes: H9401_5182 or H9401_5601

29. UDP-N-acetylmuramate:NADP+ oxidoreductase (MNXR56251_i), EC 1.1.1.158
   H(+) + NADH(2-) + UDP-N-acetyl-3-O-(1-carboxylatovinyl)-alpha-D-glucosamine <-> UDP-N-acetyl-alpha-D-muramate + NAD(+)  (intracellular)
   Genes: H9401_3859 or H9401_5069

30. UDP-N-acetylmuramate:NADP+ oxidoreductase (MNXR55988_i), EC 1.1.1.158
   H(+) + UDP-N-acetyl-3-O-(1-carboxylatovinyl)-alpha-D-glucosamine + NADPH <-> NADP(+) + UDP-N-acetyl-alpha-D-muramate  (intracellular)
   Genes: H9401_3859 or H9401_5069

31. Phosphoenolpyruvate:UDP-N-acetyl-D-glucosamine 1-carboxyvinyl-transferase (MNXR55980_i), EC 2.5.1.7
   UDP-N-acetyl-alpha-D-glucosamine(2-) + phosphoenolpyruvate <-> UDP-N-acetyl-3-O-(1-carboxylatovinyl)-alpha-D-glucosamine + phosphate  (intracellular)
   Genes: H9401_5273 or H9401_5320

32. N-acetylmuramate 6-phosphate hydro-lyase (N-acetyl-D-glucosamine 6-phosphate forming) (MNXR393_i), EC 4.2.1.126
   (R)-lactate + N-acetyl-D-glucosamine 6-phosphate <-> N-acetyl-beta-muramate 6-phosphate + H2O  (intracellular)
   Genes: H9401_0785

Genes: H9401_0350, H9401_5306, H9401_4897, H9401_4919, H9401_4280, H9401_4918, H9401_5600, H9401_5182, H9401_5601, H9401_0718, H9401_4284, H9401_0261, H9401_0480, H9401_5247, H9401_5443, H9401_0151, H9401_4073, H9401_4890, H9401_4891, H9401_0044, H9401_5181, H9401_5251, H9401_4074, H9401_0150, H9401_5254, H9401_5273, H9401_5320, H9401_3859, H9401_5069, H9401_0785, H9401_0364, H9401_3668, H9401_4069, H9401_0473